bin1 (pavan-kumar-s/community_modelling): norspermidine biosynthesis
Organism: an organism or community that the file does not name
4 reactions and 5 genes.

1. ATP:L-aspartate 4-phosphotransferase, EC 2.7.2.4
   ATP + L-Aspartate ⇌ ADP + 4-Phospho-L-aspartate  (cytosol)
   Genes: NODE_35_23847_21478 or NODE_5_122671_125130

2. L-Aspartate-4-semialdehyde:NADP+ oxidoreductase (phosphorylating), EC 1.2.1.11
   Phosphate + NADP + L-Aspartate4-semialdehyde ⇌ H+ + NADPH + 4-Phospho-L-aspartate  (cytosol)
   Genes: NODE_8_206626_207726

3. L-2,4-diaminobutyrate:2-oxoglutarate 4-aminotransferase, EC 2.6.1.76
   L-Glutamate + L-Aspartate4-semialdehyde ⇌ 2-Oxoglutarate + L-2,4-Diaminobutyrate  (cytosol)
   Genes: NODE_1_1025083_1023800

4. L-2,4-diaminobutanoate carboxy-lyase, EC 4.1.1.86
   H+ + L-2,4-Diaminobutyrate → CO2 + 1,3-Propanediamine  (cytosol)
   Genes: NODE_1_1023724_1022303

Genes: NODE_35_23847_21478, NODE_5_122671_125130, NODE_8_206626_207726, NODE_1_1025083_1023800, NODE_1_1023724_1022303